A KEGG organism pathway
Organism: Streptomyces sp. HU2014 (Prokaryotes > Bacteria > Actinomycetota > Streptomyces)
Genes are placed on KEGG's reference pathway by orthology. The organism may not use every step.
Only part of this genome's gene assignments is listed here.

Reactions:
* dTDP-glucose => dTDP-4-oxo-6-deoxy-D-glucose. dTDP-glucose <=> dTDP-4-oxo-6-deoxy-D-glucose + H2O (R06513, EC 4.2.1.46). Catalysed by dTDP-glucose 4,6-dehydratase: rfbB (M1P56_24960).
* UDP-N-acetyl-alpha-D-glucosamine <=> UDP-N-acetyl-D-mannosamine (R00420, EC 5.1.3.14). Catalysed by UDP-N-acetylglucosamine 2-epimerase (non-hydrolysing): wecB (M1P56_04595), wecB (M1P56_07010).
* D-Mannose 1-phosphate <=> GDP-mannose. GTP + D-Mannose 1-phosphate <=> Diphosphate + GDP-mannose (R00885, EC 2.7.7.13). Catalysed by mannose-1-phosphate guanylyltransferase: M1P56_02890.
* D-Glucose 1-phosphate <=> UDP-glucose. UTP + D-Glucose 1-phosphate <=> Diphosphate + UDP-glucose (R00289, EC 2.7.7.9). Catalysed by UTP--glucose-1-phosphate uridylyltransferase: galU (M1P56_02070).
* N-Acetyl-alpha-D-glucosamine 1-phosphate => UDP-N-acetyl-alpha-D-glucosamine. UTP + N-Acetyl-alpha-D-glucosamine 1-phosphate <=> Diphosphate + UDP-N-acetyl-alpha-D-glucosamine (R00416, EC 2.7.7.23). Catalysed by bifunctional UDP-N-acetylglucosamine pyrophosphorylase / glucosamine-1-phosphate N-acetyltransferase: glmU (M1P56_02410).

The pathway described above: O-Antigen nucleotide sugar biosynthesis - Streptomyces sp. HU2014
KEGG pathway sthu00541
Class: Metabolism > Glycan biosynthesis and metabolism
